One subsystem of ShewyModel (benbowen/shewymodelfitness), a genome-scale metabolic model of Shewanella oneidensis MR-1: 14 reactions and 20 genes.

1. fructose-bisphosphate aldolase, EC 4.1.2.13
   D-Fructose 1,6-bisphosphate <-> Dihydroxyacetone phosphate + Glyceraldehyde 3-phosphate  (C)
   Genes: GENE_ASSOCIATION: (SO0933)

2. triose-phosphate isomerase, EC 5.3.1.1
   Dihydroxyacetone phosphate <-> Glyceraldehyde 3-phosphate  (C)
   Genes: GENE_ASSOCIATION: (SO1200)

3. glyceraldehyde-3-phosphate dehydrogenase (NAD), EC 1.2.1.12, 1.2.1.59
   Glyceraldehyde 3-phosphate + NAD+ + Phosphate <-> 3-Phospho-D-glyceroyl phosphate + H+ + NADH  (C)
   Genes: GENE_ASSOCIATION: (SO0538) or (SO2345) or (SO2347)

4. phosphoglycerate kinase, EC 2.7.2.3
   3-Phospho-D-glyceroyl phosphate + ADP <-> 3-Phospho-D-glycerate + ATP  (C)
   Genes: GENE_ASSOCIATION: (SO0932)

5. phosphoglycerate mutase, EC 5.4.2.1, 5.4.2.11, 5.4.2.12
   3-Phospho-D-glycerate <-> D-Glycerate 2-phosphate  (C)
   Genes: GENE_ASSOCIATION: (SO0049)

6. enolase, EC 4.2.1.11
   D-Glycerate 2-phosphate <-> H2O + Phosphoenolpyruvate  (C)
   Genes: GENE_ASSOCIATION: (SO3440)

7. pyruvate kinase, EC 2.7.1.40
   ADP + H+ + Phosphoenolpyruvate -> ATP + Pyruvate  (C)
   Genes: GENE_ASSOCIATION: (SO2491)

8. pyruvate dehydrogenase, EC 1.2.1, 1.2.1.51, 1.2.4.1
   CoA + NAD+ + Pyruvate -> Acetyl-CoA + CO2 + NADH  (C)
   Genes: GENE_ASSOCIATION: (SO0424 and SO0425 and SO0426)

9. phosphoenolpyruvate synthase, EC 2.7.9.2
   ATP + H2O + Pyruvate -> AMP + 2 H+ + Phosphoenolpyruvate + Phosphate  (C)
   Genes: GENE_ASSOCIATION: (SO2644)

10. fructose-bisphosphatase, EC 3.1.3.11
   D-Fructose 1,6-bisphosphate + H2O -> D-Fructose 6-phosphate + Phosphate  (C)
   Genes: GENE_ASSOCIATION: (SO3991)

11. glucose-6-phosphate isomerase, EC 5.3.1.9
   D-Glucose 6-phosphate <-> D-Fructose 6-phosphate  (C)
   Genes: GENE_ASSOCIATION: (SO3547)

12. glycogen phosphorylase
   glycogen + Phosphate -> D-Glucose 1-phosphate  (C)
   Genes: GENE_ASSOCIATION: (SO1496 and SO1495)

13. glucose-1-phosphate adenylyltransferase, EC 2.7.7.27
   ATP + D-Glucose 1-phosphate + H+ -> ADPglucose + Diphosphate  (C)
   Genes: GENE_ASSOCIATION: (SO1498)

14. glycogen synthase (ADPGlc), EC 2.4.1.21
   ADPglucose -> ADP + glycogen + H+  (C)
   Genes: GENE_ASSOCIATION: (SO1499)

Genes: GENE_ASSOCIATION:, SO3440, SO0933, SO3991, SO0538, SO2345, SO2347, SO1496, SO1495, SO1499, SO1498, SO0424, SO0425, SO0426, SO3547, SO0932, SO0049, SO2644, SO2491, SO1200

Subsystem: SUBSYSTEM: Glycolysis/Gluconeogenesis